Transport [c, ce] in Saccharomyces cerevisiae S288C
Subsystem of The Consensus Genome-Scale Metabolic Model of Yeast (hongzhonglu/digital_cell_course), a genome-scale metabolic model of Saccharomyces cerevisiae S288C. It holds 30 reactions and 5 genes.

reaction | equation | compartment | EC | gene rule | PMID
r_1543: (1->3)-beta-D-glucan transport | (1->3)-beta-D-glucan [cell envelope] ⇌ (1->3)-beta-D-glucan [cytoplasm] | several | - | - | -
r_1684: choline transport | choline [cell envelope] ⇌ choline [cytoplasm] | several | - | HNM1 [YGL077C] or PNS1 [YOR161C] | -
r_3601: ATP transport, cytoplasm-cell envelope | ATP [cytoplasm] ⇌ ATP [cell envelope] | several | - | - | -
r_3602: ADP transport, cytoplasm-cell envelope | ADP [cytoplasm] ⇌ ADP [cell envelope] | several | - | - | -
r_3603: H+ transport, cytoplasm-cell envelope | H+ [cytoplasm] ⇌ H+ [cell envelope] | several | - | - | -
r_3605: phosphate transport, cytoplasm-cell envelope | phosphate [cytoplasm] ⇌ phosphate [cell envelope] | several | - | PHO87 [YCR037C] or PHO90 [YJL198W] or PHO84 [YML123C] | -
r_3608: palmitate transport, cell envelope-cytoplasm | palmitate [cell envelope] ⇌ palmitate [cytoplasm] | several | - | - | -
r_3609: palmitoleate transport, cell envelope-cytoplasm | palmitoleate [cell envelope] ⇌ palmitoleate [cytoplasm] | several | - | - | -
r_3610: stearate transport, cell envelope-cytoplasm | stearate [cell envelope] ⇌ stearate [cytoplasm] | several | - | - | -
r_3611: oleate transport, cell envelope-cytoplasm | oleate [cell envelope] ⇌ oleate [cytoplasm] | several | - | - | -
r_3612: icosanoyl-CoA transport, cell envelope-cytoplasm | icosanoyl-CoA [cell envelope] ⇌ icosanoyl-CoA [cytoplasm] | several | - | - | -
r_3613: docosanoyl-CoA transport, cell envelope-cytoplasm | docosanoyl-CoA [cell envelope] ⇌ docosanoyl-CoA [cytoplasm] | several | - | - | -
r_3614: tetracosanoyl-CoA transport, cell envelope-cytoplasm | tetracosanoyl-CoA [cell envelope] ⇌ tetracosanoyl-CoA [cytoplasm] | several | - | - | -
r_3615: hexacosanoyl-CoA transport, cell envelope-cytoplasm | hexacosanoyl-CoA [cell envelope] ⇌ hexacosanoyl-CoA [cytoplasm] | several | - | - | -
r_3616: 1-phosphatidyl-1D-myo-inositol 4,5-bisphosphate (1-16:0, 2-16:1) transport, cell envelope-cytoplasm | 1-phosphatidyl-1D-myo-inositol 4,5-bisphosphate (1-16:0, 2-16:1) [cell envelope] ⇌ 1-phosphatidyl-1D-myo-inositol 4,5-bisphosphate (1-16:0, 2-16:1) [cytoplasm] | several | - | - | -
r_3617: 1-phosphatidyl-1D-myo-inositol 4,5-bisphosphate (1-16:1, 2-16:1) transport, cell envelope-cytoplasm | 1-phosphatidyl-1D-myo-inositol 4,5-bisphosphate (1-16:1, 2-16:1) [cell envelope] ⇌ 1-phosphatidyl-1D-myo-inositol 4,5-bisphosphate (1-16:1, 2-16:1) [cytoplasm] | several | - | - | -
r_3618: 1-phosphatidyl-1D-myo-inositol 4,5-bisphosphate (1-18:0, 2-16:1) transport, cell envelope-cytoplasm | 1-phosphatidyl-1D-myo-inositol 4,5-bisphosphate (1-18:0, 2-16:1) [cell envelope] ⇌ 1-phosphatidyl-1D-myo-inositol 4,5-bisphosphate (1-18:0, 2-16:1) [cytoplasm] | several | - | - | -
r_3619: 1-phosphatidyl-1D-myo-inositol 4,5-bisphosphate (1-18:1, 2-16:1) transport, cell envelope-cytoplasm | 1-phosphatidyl-1D-myo-inositol 4,5-bisphosphate (1-18:1, 2-16:1) [cell envelope] ⇌ 1-phosphatidyl-1D-myo-inositol 4,5-bisphosphate (1-18:1, 2-16:1) [cytoplasm] | several | - | - | -
r_3620: 1-phosphatidyl-1D-myo-inositol 4,5-bisphosphate (1-16:0, 2-18:1) transport, cell envelope-cytoplasm | 1-phosphatidyl-1D-myo-inositol 4,5-bisphosphate (1-16:0, 2-18:1) [cell envelope] ⇌ 1-phosphatidyl-1D-myo-inositol 4,5-bisphosphate (1-16:0, 2-18:1) [cytoplasm] | several | - | - | -
r_3621: 1-phosphatidyl-1D-myo-inositol 4,5-bisphosphate (1-16:1, 2-18:1) transport, cell envelope-cytoplasm | 1-phosphatidyl-1D-myo-inositol 4,5-bisphosphate (1-16:1, 2-18:1) [cell envelope] ⇌ 1-phosphatidyl-1D-myo-inositol 4,5-bisphosphate (1-16:1, 2-18:1) [cytoplasm] | several | - | - | -
r_3622: 1-phosphatidyl-1D-myo-inositol 4,5-bisphosphate (1-18:0, 2-18:1) transport, cell envelope-cytoplasm | 1-phosphatidyl-1D-myo-inositol 4,5-bisphosphate (1-18:0, 2-18:1) [cell envelope] ⇌ 1-phosphatidyl-1D-myo-inositol 4,5-bisphosphate (1-18:0, 2-18:1) [cytoplasm] | several | - | - | -
r_3623: 1-phosphatidyl-1D-myo-inositol 4,5-bisphosphate (1-18:1, 2-18:1) transport, cell envelope-cytoplasm | 1-phosphatidyl-1D-myo-inositol 4,5-bisphosphate (1-18:1, 2-18:1) [cell envelope] ⇌ 1-phosphatidyl-1D-myo-inositol 4,5-bisphosphate (1-18:1, 2-18:1) [cytoplasm] | several | - | - | -
r_3624: 1-phosphatidyl-1D-myo-inositol 4-phosphate (1-16:0, 2-16:1) transport, cell envelope-cytoplasm | 1-phosphatidyl-1D-myo-inositol 4-phosphate (1-16:0, 2-16:1) [cell envelope] ⇌ 1-phosphatidyl-1D-myo-inositol 4-phosphate (1-16:0, 2-16:1) [cytoplasm] | several | - | - | -
r_3625: 1-phosphatidyl-1D-myo-inositol 4-phosphate (1-16:1, 2-16:1) transport, cell envelope-cytoplasm | 1-phosphatidyl-1D-myo-inositol 4-phosphate (1-16:1, 2-16:1) [cell envelope] ⇌ 1-phosphatidyl-1D-myo-inositol 4-phosphate (1-16:1, 2-16:1) [cytoplasm] | several | - | - | -
r_3626: 1-phosphatidyl-1D-myo-inositol 4-phosphate (1-18:0, 2-16:1) transport, cell envelope-cytoplasm | 1-phosphatidyl-1D-myo-inositol 4-phosphate (1-18:0, 2-16:1) [cell envelope] ⇌ 1-phosphatidyl-1D-myo-inositol 4-phosphate (1-18:0, 2-16:1) [cytoplasm] | several | - | - | -
r_3627: 1-phosphatidyl-1D-myo-inositol 4-phosphate (1-18:1, 2-16:1) transport, cell envelope-cytoplasm | 1-phosphatidyl-1D-myo-inositol 4-phosphate (1-18:1, 2-16:1) [cell envelope] ⇌ 1-phosphatidyl-1D-myo-inositol 4-phosphate (1-18:1, 2-16:1) [cytoplasm] | several | - | - | -
r_3628: 1-phosphatidyl-1D-myo-inositol 4-phosphate (1-16:0, 2-18:1) transport, cell envelope-cytoplasm | 1-phosphatidyl-1D-myo-inositol 4-phosphate (1-16:0, 2-18:1) [cell envelope] ⇌ 1-phosphatidyl-1D-myo-inositol 4-phosphate (1-16:0, 2-18:1) [cytoplasm] | several | - | - | -
r_3629: 1-phosphatidyl-1D-myo-inositol 4-phosphate (1-16:1, 2-18:1) transport, cell envelope-cytoplasm | 1-phosphatidyl-1D-myo-inositol 4-phosphate (1-16:1, 2-18:1) [cell envelope] ⇌ 1-phosphatidyl-1D-myo-inositol 4-phosphate (1-16:1, 2-18:1) [cytoplasm] | several | - | - | -
r_3630: 1-phosphatidyl-1D-myo-inositol 4-phosphate (1-18:0, 2-18:1) transport, cell envelope-cytoplasm | 1-phosphatidyl-1D-myo-inositol 4-phosphate (1-18:0, 2-18:1) [cell envelope] ⇌ 1-phosphatidyl-1D-myo-inositol 4-phosphate (1-18:0, 2-18:1) [cytoplasm] | several | - | - | -
r_3631: 1-phosphatidyl-1D-myo-inositol 4-phosphate (1-18:1, 2-18:1) transport, cell envelope-cytoplasm | 1-phosphatidyl-1D-myo-inositol 4-phosphate (1-18:1, 2-18:1) [cell envelope] ⇌ 1-phosphatidyl-1D-myo-inositol 4-phosphate (1-18:1, 2-18:1) [cytoplasm] | several | - | - | -

Genes: HNM1, PNS1, PHO87, PHO90, PHO84